A KEGG organism pathway
Organism: Tabrizicola piscis (Prokaryotes > Bacteria > Alphaproteobacteria > Tabrizicola)
Derived from the reference map by orthology, which does not show that the pathway is active here.

[Reaction sequence 1]
1. Acetyl-[acyl-carrier protein] + Malonyl-[acyl-carrier protein] => Acetoacetyl-[acp]. Acetyl-[acyl-carrier protein] + Malonyl-[acyl-carrier protein] <=> Acetoacetyl-[acp] + CO2 + Acyl-carrier protein (R04355, EC 2.3.1.179, 2.3.1.41). Catalysed by 3-oxoacyl-[acyl-carrier-protein] synthase I: EI545_06210, EI545_12530; 3-oxoacyl-[acyl-carrier-protein] synthase II: fabF (EI545_19465).
2. Acetoacetyl-[acp] => (3R)-3-Hydroxybutanoyl-[acyl-carrier protein]. (3R)-3-Hydroxybutanoyl-[acyl-carrier protein] + NADP+ <=> Acetoacetyl-[acp] + NADPH + H+ (R04533, EC 1.1.1.100). Catalysed by 3-oxoacyl-[acyl-carrier protein] reductase: EI545_03380, EI545_04025, EI545_06755, EI545_07365, fabG (EI545_19450).
3. (3R)-3-Hydroxybutanoyl-[acyl-carrier protein] => But-2-enoyl-[acyl-carrier protein]. (3R)-3-Hydroxybutanoyl-[acyl-carrier protein] <=> But-2-enoyl-[acyl-carrier protein] + H2O (R04428, EC 4.2.1.59). Catalysed by 3-hydroxyacyl-[acyl-carrier protein] dehydratase / trans-2-decenoyl-[acyl-carrier protein] isomerase: EI545_06200; 3-hydroxyacyl-[acyl-carrier-protein] dehydratase: fabZ (EI545_01185).
4. But-2-enoyl-[acyl-carrier protein] => Butyryl-[acp]. Butyryl-[acp] + NAD+ <=> But-2-enoyl-[acyl-carrier protein] + NADH + H+ (R04429, EC 1.3.1.9). Catalysed by enoyl-[acyl-carrier protein] reductase I: EI545_06215, fabI (EI545_18520). Alternatively: Butyryl-[acp] + NADP+ <=> But-2-enoyl-[acyl-carrier protein] + NADPH + H+ (R04430, EC 1.3.1.10). Catalysed by enoyl-[acyl-carrier protein] reductase I: EI545_06215, fabI.
5. Butyryl-[acp] + Malonyl-[acyl-carrier protein] => 3-Oxohexanoyl-[acp]. Butyryl-[acp] + Malonyl-[acyl-carrier protein] <=> 3-Oxohexanoyl-[acp] + CO2 + Acyl-carrier protein (R04952, EC 2.3.1.179, 2.3.1.41). Catalysed by 3-oxoacyl-[acyl-carrier-protein] synthase I: EI545_06210, EI545_12530; 3-oxoacyl-[acyl-carrier-protein] synthase II: fabF.
6. 3-Oxohexanoyl-[acp] => (3R)-3-Hydroxyhexanoyl-[acyl-carrier protein]. (3R)-3-Hydroxyhexanoyl-[acyl-carrier protein] + NADP+ <=> 3-Oxohexanoyl-[acp] + NADPH + H+ (R04953, EC 1.1.1.100). Catalysed by 3-oxoacyl-[acyl-carrier protein] reductase: EI545_03380, EI545_04025, EI545_06755, EI545_07365, fabG.
7. (3R)-3-Hydroxyhexanoyl-[acyl-carrier protein] => trans-Hex-2-enoyl-[acp]. (3R)-3-Hydroxyhexanoyl-[acyl-carrier protein] <=> trans-Hex-2-enoyl-[acp] + H2O (R04954, EC 4.2.1.59). Catalysed by 3-hydroxyacyl-[acyl-carrier protein] dehydratase / trans-2-decenoyl-[acyl-carrier protein] isomerase: EI545_06200; 3-hydroxyacyl-[acyl-carrier-protein] dehydratase: fabZ.
8. trans-Hex-2-enoyl-[acp] => Hexanoyl-[acp]. Hexanoyl-[acp] + NAD+ <=> trans-Hex-2-enoyl-[acp] + NADH + H+ (R04955, EC 1.3.1.9). Catalysed by enoyl-[acyl-carrier protein] reductase I: EI545_06215, fabI. Alternatively: Hexanoyl-[acp] + NADP+ <=> trans-Hex-2-enoyl-[acp] + NADPH + H+ (R04956, EC 1.3.1.10). Catalysed by enoyl-[acyl-carrier protein] reductase I: EI545_06215, fabI.
9. Hexanoyl-[acp] + Malonyl-[acyl-carrier protein] => 3-Oxooctanoyl-[acp]. Hexanoyl-[acp] + Malonyl-[acyl-carrier protein] <=> 3-Oxooctanoyl-[acp] + CO2 + Acyl-carrier protein (R04957, EC 2.3.1.179, 2.3.1.41). Catalysed by 3-oxoacyl-[acyl-carrier-protein] synthase I: EI545_06210, EI545_12530; 3-oxoacyl-[acyl-carrier-protein] synthase II: fabF.
10. 3-Oxooctanoyl-[acp] => (3R)-3-Hydroxyoctanoyl-[acyl-carrier protein]. (3R)-3-Hydroxyoctanoyl-[acyl-carrier protein] + NADP+ <=> 3-Oxooctanoyl-[acp] + NADPH + H+ (R04536, EC 1.1.1.100). Catalysed by 3-oxoacyl-[acyl-carrier protein] reductase: EI545_03380, EI545_04025, EI545_06755, EI545_07365, fabG.
11. (3R)-3-Hydroxyoctanoyl-[acyl-carrier protein] => trans-Oct-2-enoyl-[acp]. (3R)-3-Hydroxyoctanoyl-[acyl-carrier protein] <=> trans-Oct-2-enoyl-[acp] + H2O (R04537, EC 4.2.1.59). Catalysed by 3-hydroxyacyl-[acyl-carrier protein] dehydratase / trans-2-decenoyl-[acyl-carrier protein] isomerase: EI545_06200; 3-hydroxyacyl-[acyl-carrier-protein] dehydratase: fabZ.
12. trans-Oct-2-enoyl-[acp] => Octanoyl-[acp]. Octanoyl-[acp] + NAD+ <=> trans-Oct-2-enoyl-[acp] + NADH + H+ (R04958, EC 1.3.1.9). Catalysed by enoyl-[acyl-carrier protein] reductase I: EI545_06215, fabI. Alternatively: Octanoyl-[acp] + NADP+ <=> trans-Oct-2-enoyl-[acp] + NADPH + H+ (R04959, EC 1.3.1.10). Catalysed by enoyl-[acyl-carrier protein] reductase I: EI545_06215, fabI.
13. Octanoyl-[acp] + Malonyl-[acyl-carrier protein] => 3-Oxodecanoyl-[acp]. Octanoyl-[acp] + Malonyl-[acyl-carrier protein] <=> 3-Oxodecanoyl-[acp] + CO2 + Acyl-carrier protein (R04960, EC 2.3.1.179, 2.3.1.41). Catalysed by 3-oxoacyl-[acyl-carrier-protein] synthase I: EI545_06210, EI545_12530; 3-oxoacyl-[acyl-carrier-protein] synthase II: fabF.
14. 3-Oxodecanoyl-[acp] => (3R)-3-Hydroxydecanoyl-[acyl-carrier protein]. (3R)-3-Hydroxydecanoyl-[acyl-carrier protein] + NADP+ <=> 3-Oxodecanoyl-[acp] + NADPH (R04534, EC 1.1.1.100). Catalysed by 3-oxoacyl-[acyl-carrier protein] reductase: EI545_03380, EI545_04025, EI545_06755, EI545_07365, fabG.
15. (3R)-3-Hydroxydecanoyl-[acyl-carrier protein] => trans-Dec-2-enoyl-[acp]. (3R)-3-Hydroxydecanoyl-[acyl-carrier protein] <=> trans-Dec-2-enoyl-[acp] + H2O (R04535, EC 4.2.1.59). Catalysed by 3-hydroxyacyl-[acyl-carrier protein] dehydratase / trans-2-decenoyl-[acyl-carrier protein] isomerase: EI545_06200; 3-hydroxyacyl-[acyl-carrier-protein] dehydratase: fabZ.
16. trans-Dec-2-enoyl-[acp] => Decanoyl-[acp]. Decanoyl-[acp] + NAD+ <=> trans-Dec-2-enoyl-[acp] + NADH + H+ (R04961, EC 1.3.1.9). Catalysed by enoyl-[acyl-carrier protein] reductase I: EI545_06215, fabI. Alternatively: Decanoyl-[acp] + NADP+ <=> trans-Dec-2-enoyl-[acp] + NADPH + H+ (R04962, EC 1.3.1.10). Catalysed by enoyl-[acyl-carrier protein] reductase I: EI545_06215, fabI.
17. Decanoyl-[acp] + Malonyl-[acyl-carrier protein] => 3-Oxododecanoyl-[acp]. Decanoyl-[acp] + Malonyl-[acyl-carrier protein] <=> 3-Oxododecanoyl-[acp] + CO2 + Acyl-carrier protein (R04963, EC 2.3.1.179, 2.3.1.41). Catalysed by 3-oxoacyl-[acyl-carrier-protein] synthase I: EI545_06210, EI545_12530; 3-oxoacyl-[acyl-carrier-protein] synthase II: fabF.
18. 3-Oxododecanoyl-[acp] => (3R)-3-Hydroxydodecanoyl-[acyl-carrier protein]. (3R)-3-Hydroxydodecanoyl-[acyl-carrier protein] + NADP+ <=> 3-Oxododecanoyl-[acp] + NADPH + H+ (R04964, EC 1.1.1.100). Catalysed by 3-oxoacyl-[acyl-carrier protein] reductase: EI545_03380, EI545_04025, EI545_06755, EI545_07365, fabG.
19. (3R)-3-Hydroxydodecanoyl-[acyl-carrier protein] => trans-Dodec-2-enoyl-[acp]. (3R)-3-Hydroxydodecanoyl-[acyl-carrier protein] <=> trans-Dodec-2-enoyl-[acp] + H2O (R04965, EC 4.2.1.59). Catalysed by 3-hydroxyacyl-[acyl-carrier protein] dehydratase / trans-2-decenoyl-[acyl-carrier protein] isomerase: EI545_06200; 3-hydroxyacyl-[acyl-carrier-protein] dehydratase: fabZ.
20. trans-Dodec-2-enoyl-[acp] => Dodecanoyl-[acyl-carrier protein]. Dodecanoyl-[acyl-carrier protein] + NAD+ <=> trans-Dodec-2-enoyl-[acp] + NADH + H+ (R04724, EC 1.3.1.9). Catalysed by enoyl-[acyl-carrier protein] reductase I: EI545_06215, fabI. Alternatively: Dodecanoyl-[acyl-carrier protein] + NADP+ <=> trans-Dodec-2-enoyl-[acp] + NADPH + H+ (R04725, EC 1.3.1.10). Catalysed by enoyl-[acyl-carrier protein] reductase I: EI545_06215, fabI.
21. Dodecanoyl-[acyl-carrier protein] + Malonyl-[acyl-carrier protein] => 3-Oxotetradecanoyl-[acp]. Dodecanoyl-[acyl-carrier protein] + Malonyl-[acyl-carrier protein] <=> 3-Oxotetradecanoyl-[acp] + CO2 + Acyl-carrier protein (R04726, EC 2.3.1.179, 2.3.1.41). Catalysed by 3-oxoacyl-[acyl-carrier-protein] synthase I: EI545_06210, EI545_12530; 3-oxoacyl-[acyl-carrier-protein] synthase II: fabF.
22. 3-Oxotetradecanoyl-[acp] => (3R)-3-Hydroxytetradecanoyl-[acyl-carrier protein]. (3R)-3-Hydroxytetradecanoyl-[acyl-carrier protein] + NADP+ <=> 3-Oxotetradecanoyl-[acp] + NADPH + H+ (R04566, EC 1.1.1.100). Catalysed by 3-oxoacyl-[acyl-carrier protein] reductase: EI545_03380, EI545_04025, EI545_06755, EI545_07365, fabG.
23. (3R)-3-Hydroxytetradecanoyl-[acyl-carrier protein] => trans-Tetradec-2-enoyl-[acp]. (3R)-3-Hydroxytetradecanoyl-[acyl-carrier protein] <=> trans-Tetradec-2-enoyl-[acp] + H2O (R04568, EC 4.2.1.59). Catalysed by 3-hydroxyacyl-[acyl-carrier protein] dehydratase / trans-2-decenoyl-[acyl-carrier protein] isomerase: EI545_06200; 3-hydroxyacyl-[acyl-carrier-protein] dehydratase: fabZ.
24. trans-Tetradec-2-enoyl-[acp] => Tetradecanoyl-[acp]. Tetradecanoyl-[acp] + NAD+ <=> trans-Tetradec-2-enoyl-[acp] + NADH + H+ (R04966, EC 1.3.1.9). Catalysed by enoyl-[acyl-carrier protein] reductase I: EI545_06215, fabI. Alternatively: Tetradecanoyl-[acp] + NADP+ <=> trans-Tetradec-2-enoyl-[acp] + NADPH + H+ (R04967, EC 1.3.1.10). Catalysed by enoyl-[acyl-carrier protein] reductase I: EI545_06215, fabI.
25. Tetradecanoyl-[acp] + Malonyl-[acyl-carrier protein] => 3-Oxohexadecanoyl-[acp]. Tetradecanoyl-[acp] + Malonyl-[acyl-carrier protein] <=> 3-Oxohexadecanoyl-[acp] + CO2 + Acyl-carrier protein (R04968, EC 2.3.1.179, 2.3.1.41). Catalysed by 3-oxoacyl-[acyl-carrier-protein] synthase I: EI545_06210, EI545_12530; 3-oxoacyl-[acyl-carrier-protein] synthase II: fabF.
26. 3-Oxohexadecanoyl-[acp] => (3R)-3-Hydroxypalmitoyl-[acyl-carrier protein]. (3R)-3-Hydroxypalmitoyl-[acyl-carrier protein] + NADP+ <=> 3-Oxohexadecanoyl-[acp] + NADPH + H+ (R04543, EC 1.1.1.100). Catalysed by 3-oxoacyl-[acyl-carrier protein] reductase: EI545_03380, EI545_04025, EI545_06755, EI545_07365, fabG.
27. (3R)-3-Hydroxypalmitoyl-[acyl-carrier protein] => trans-Hexadec-2-enoyl-[acp]. (3R)-3-Hydroxypalmitoyl-[acyl-carrier protein] <=> trans-Hexadec-2-enoyl-[acp] + H2O (R04544, EC 4.2.1.59). Catalysed by 3-hydroxyacyl-[acyl-carrier protein] dehydratase / trans-2-decenoyl-[acyl-carrier protein] isomerase: EI545_06200; 3-hydroxyacyl-[acyl-carrier-protein] dehydratase: fabZ.
28. trans-Hexadec-2-enoyl-[acp] => Hexadecanoyl-[acp]. Hexadecanoyl-[acp] + NAD+ <=> trans-Hexadec-2-enoyl-[acp] + NADH + H+ (R04969, EC 1.3.1.9). Catalysed by enoyl-[acyl-carrier protein] reductase I: EI545_06215, fabI. Alternatively: Hexadecanoyl-[acp] + NADP+ <=> trans-Hexadec-2-enoyl-[acp] + NADPH + H+ (R04970, EC 1.3.1.10). Catalysed by enoyl-[acyl-carrier protein] reductase I: EI545_06215, fabI.

[Reaction sequence 2 (genes listed for only part of it)]
1. Acetyl-CoA => Malonyl-CoA. ATP + Acetyl-CoA + HCO3- <=> ADP + Orthophosphate + Malonyl-CoA (R00742, EC 6.4.1.2). Catalysed by acetyl-CoA carboxylase, biotin carboxylase subunit: accC (EI545_00705); acetyl-CoA carboxylase carboxyl transferase subunit alpha: EI545_09200; acetyl-CoA carboxylase carboxyl transferase subunit beta: EI545_08790; acetyl-CoA carboxylase biotin carboxyl carrier protein: accB (EI545_00700).
2. Malonyl-CoA => Malonyl-[acyl-carrier protein]. Malonyl-CoA + Acyl-carrier protein <=> CoA + Malonyl-[acyl-carrier protein] (R01626, EC 2.3.1.39). Catalysed by [acyl-carrier-protein] S-malonyltransferase: fabD (EI545_19445).
3. From the substrate of step 1: Acetyl-CoA => Acetyl-[acyl-carrier protein]. Reaction R01624. No gene is listed for this step.
4. Acetyl-[acyl-carrier protein] + Malonyl-[acyl-carrier protein] => Acetoacetyl-[acp]. Reaction R04355 (EI545_06210, EI545_12530, fabF), as in step 1 of reaction sequence 1.
  Alternative to steps 3-4: Acetyl-CoA + Malonyl-[acyl-carrier protein] => Acetoacetyl-[acp]. Acetyl-CoA + Malonyl-[acyl-carrier protein] <=> Acetoacetyl-[acp] + CoA + CO2 (R10707, EC 2.3.1.180). Catalysed by 3-oxoacyl-[acyl-carrier-protein] synthase III: EI545_20140.

[Reaction sequence 3 (genes listed for only part of it)]
1. Palmitoyl-CoA => trans-Hexadec-2-enoyl-CoA. Palmitoyl-CoA + FAD <=> trans-Hexadec-2-enoyl-CoA + FADH2 (R01279, EC 1.3.8.7). Catalysed by acyl-CoA dehydrogenase: EI545_11355, EI545_14060.
2. trans-Hexadec-2-enoyl-CoA <=> (S)-3-Hydroxyhexadecanoyl-CoA. (S)-3-Hydroxyhexadecanoyl-CoA <=> trans-Hexadec-2-enoyl-CoA + H2O (R04738, EC 4.2.1.17). Catalysed by 3-hydroxyacyl-CoA dehydrogenase / enoyl-CoA hydratase / 3-hydroxybutyryl-CoA epimerase: EI545_13915.
3. (S)-3-Hydroxyhexadecanoyl-CoA <=> 3-Oxopalmitoyl-CoA. (S)-3-Hydroxyhexadecanoyl-CoA + NAD+ <=> 3-Oxopalmitoyl-CoA + NADH + H+ (R04737, EC 1.1.1.35). Catalysed by 3-hydroxyacyl-CoA dehydrogenase / enoyl-CoA hydratase / 3-hydroxybutyryl-CoA epimerase: EI545_13915; 3-hydroxyacyl-CoA dehydrogenase: EI545_00570.
4. 3-Oxopalmitoyl-CoA <=> Tetradecanoyl-CoA + Acetyl-CoA. Reaction R03991. No gene is listed for this step.
5. Tetradecanoyl-CoA => trans-Tetradec-2-enoyl-CoA. Tetradecanoyl-CoA + FAD <=> trans-Tetradec-2-enoyl-CoA + FADH2 (R03990, EC 1.3.8.7). Catalysed by acyl-CoA dehydrogenase: EI545_11355, EI545_14060.
6. trans-Tetradec-2-enoyl-CoA <=> (S)-3-Hydroxytetradecanoyl-CoA. (S)-3-Hydroxytetradecanoyl-CoA <=> trans-Tetradec-2-enoyl-CoA + H2O (R04740, EC 4.2.1.17). Catalysed by 3-hydroxyacyl-CoA dehydrogenase / enoyl-CoA hydratase / 3-hydroxybutyryl-CoA epimerase: EI545_13915.
7. (S)-3-Hydroxytetradecanoyl-CoA <=> 3-Oxotetradecanoyl-CoA. (S)-3-Hydroxytetradecanoyl-CoA + NAD+ <=> 3-Oxotetradecanoyl-CoA + NADH (R04739, EC 1.1.1.35). Catalysed by 3-hydroxyacyl-CoA dehydrogenase / enoyl-CoA hydratase / 3-hydroxybutyryl-CoA epimerase: EI545_13915; 3-hydroxyacyl-CoA dehydrogenase: EI545_00570.
8. 3-Oxotetradecanoyl-CoA <=> Lauroyl-CoA + Acetyl-CoA. Reaction R03858. No gene is listed for this step.
9. Lauroyl-CoA => 2-trans-Dodecenoyl-CoA. Lauroyl-CoA + FAD <=> 2-trans-Dodecenoyl-CoA + FADH2 (R03857, EC 1.3.8.7). Catalysed by acyl-CoA dehydrogenase: EI545_11355, EI545_14060.
10. 2-trans-Dodecenoyl-CoA <=> (S)-3-Hydroxydodecanoyl-CoA. (S)-3-Hydroxydodecanoyl-CoA <=> 2-trans-Dodecenoyl-CoA + H2O (R04170, EC 4.2.1.17). Catalysed by 3-hydroxyacyl-CoA dehydrogenase / enoyl-CoA hydratase / 3-hydroxybutyryl-CoA epimerase: EI545_13915.
11. (S)-3-Hydroxydodecanoyl-CoA <=> 3-Oxododecanoyl-CoA. (S)-3-Hydroxydodecanoyl-CoA + NAD+ <=> 3-Oxododecanoyl-CoA + NADH + H+ (R04741, EC 1.1.1.35). Catalysed by 3-hydroxyacyl-CoA dehydrogenase / enoyl-CoA hydratase / 3-hydroxybutyryl-CoA epimerase: EI545_13915; 3-hydroxyacyl-CoA dehydrogenase: EI545_00570.
12. 3-Oxododecanoyl-CoA <=> Decanoyl-CoA + Acetyl-CoA. Reaction R04742. No gene is listed for this step.
13. Decanoyl-CoA => trans-Dec-2-enoyl-CoA. Decanoyl-CoA + FAD <=> trans-Dec-2-enoyl-CoA + FADH2 (R04754, EC 1.3.8.7). Catalysed by acyl-CoA dehydrogenase: EI545_11355, EI545_14060.
14. trans-Dec-2-enoyl-CoA <=> (S)-Hydroxydecanoyl-CoA. (S)-Hydroxydecanoyl-CoA <=> trans-Dec-2-enoyl-CoA + H2O (R04744, EC 4.2.1.17). Catalysed by 3-hydroxyacyl-CoA dehydrogenase / enoyl-CoA hydratase / 3-hydroxybutyryl-CoA epimerase: EI545_13915.
15. (S)-Hydroxydecanoyl-CoA <=> 3-Oxodecanoyl-CoA. (S)-Hydroxydecanoyl-CoA + NAD+ <=> 3-Oxodecanoyl-CoA + NADH + H+ (R04743, EC 1.1.1.35). Catalysed by 3-hydroxyacyl-CoA dehydrogenase: EI545_00570.
16. 3-Oxodecanoyl-CoA <=> Octanoyl-CoA + Acetyl-CoA. Reaction R03778. No gene is listed for this step.
17. Octanoyl-CoA => trans-Oct-2-enoyl-CoA. Octanoyl-CoA + FAD <=> trans-Oct-2-enoyl-CoA + FADH2 (R03777, EC 1.3.8.7). Catalysed by acyl-CoA dehydrogenase: EI545_11355, EI545_14060.
18. trans-Oct-2-enoyl-CoA <=> (S)-3-Hydroxyoctanoyl-CoA. (S)-3-Hydroxyoctanoyl-CoA <=> trans-Oct-2-enoyl-CoA + H2O (R04746, EC 4.2.1.17). Catalysed by 3-hydroxyacyl-CoA dehydrogenase / enoyl-CoA hydratase / 3-hydroxybutyryl-CoA epimerase: EI545_13915.
19. (S)-3-Hydroxyoctanoyl-CoA <=> 3-Oxooctanoyl-CoA. (S)-3-Hydroxyoctanoyl-CoA + NAD+ <=> 3-Oxooctanoyl-CoA + NADH + H+ (R04745, EC 1.1.1.35). Catalysed by 3-hydroxyacyl-CoA dehydrogenase / enoyl-CoA hydratase / 3-hydroxybutyryl-CoA epimerase: EI545_13915; 3-hydroxyacyl-CoA dehydrogenase: EI545_00570.
20. 3-Oxooctanoyl-CoA <=> Hexanoyl-CoA + Acetyl-CoA. Reaction R04747. No gene is listed for this step.
21. Hexanoyl-CoA => trans-Hex-2-enoyl-CoA. Hexanoyl-CoA + FAD <=> trans-Hex-2-enoyl-CoA + FADH2 (R04751, EC 1.3.8.7). Catalysed by acyl-CoA dehydrogenase: EI545_11355, EI545_14060.
22. trans-Hex-2-enoyl-CoA <=> (S)-Hydroxyhexanoyl-CoA. (S)-Hydroxyhexanoyl-CoA <=> trans-Hex-2-enoyl-CoA + H2O (R04749, EC 4.2.1.17). Catalysed by 3-hydroxyacyl-CoA dehydrogenase / enoyl-CoA hydratase / 3-hydroxybutyryl-CoA epimerase: EI545_13915.
23. (S)-Hydroxyhexanoyl-CoA <=> 3-Oxohexanoyl-CoA. (S)-Hydroxyhexanoyl-CoA + NAD+ <=> 3-Oxohexanoyl-CoA + NADH + H+ (R04748, EC 1.1.1.35). Catalysed by 3-hydroxyacyl-CoA dehydrogenase / enoyl-CoA hydratase / 3-hydroxybutyryl-CoA epimerase: EI545_13915; 3-hydroxyacyl-CoA dehydrogenase: EI545_00570.
24. 3-Oxohexanoyl-CoA <=> Butanoyl-CoA + Acetyl-CoA. Acetyl-CoA + Butanoyl-CoA <=> CoA + 3-Oxohexanoyl-CoA (R01177, EC 2.3.1.9). Catalysed by acetyl-CoA C-acetyltransferase: EI545_02950, EI545_06500, EI545_10325, EI545_13890.
25. Butanoyl-CoA <=> Crotonoyl-CoA. Butanoyl-CoA + FAD <=> FADH2 + Crotonoyl-CoA (R01175, EC 1.3.8.7). Catalysed by acyl-CoA dehydrogenase: EI545_11355, EI545_14060.
26. Crotonoyl-CoA <=> (S)-3-Hydroxybutanoyl-CoA. (S)-3-Hydroxybutanoyl-CoA <=> Crotonoyl-CoA + H2O (R03026, EC 4.2.1.17). Catalysed by 3-hydroxyacyl-CoA dehydrogenase / enoyl-CoA hydratase / 3-hydroxybutyryl-CoA epimerase: EI545_13915.
27. (S)-3-Hydroxybutanoyl-CoA <=> Acetoacetyl-CoA. (S)-3-Hydroxybutanoyl-CoA + NAD+ <=> Acetoacetyl-CoA + NADH + H+ (R01975, EC 1.1.1.35). Catalysed by 3-hydroxyacyl-CoA dehydrogenase / enoyl-CoA hydratase / 3-hydroxybutyryl-CoA epimerase: EI545_13915; 3-hydroxyacyl-CoA dehydrogenase: EI545_00570.
28. Acetoacetyl-CoA <=> Acetyl-CoA. 2 Acetyl-CoA <=> CoA + Acetoacetyl-CoA (R00238, EC 2.3.1.9). Catalysed by acetyl-CoA C-acetyltransferase: EI545_02950, EI545_06500, EI545_10325, EI545_13890.

[Further reactions]
  Hexadecanoic acid => Palmitoyl-CoA. ATP + Hexadecanoic acid + CoA <=> AMP + Palmitoyl-CoA + Diphosphate (R01280, EC 6.2.1.3). Catalysed by long-chain-fatty-acid---CoA ligase: EI545_02230.
  Hexadecanoyl-[acp] => 3-Oxostearoyl-[acp]. Hexadecanoyl-[acp] + Malonyl-[acyl-carrier protein] <=> 3-Oxostearoyl-[acp] + Acyl-carrier protein + CO2 (R07762, EC 2.3.1.179, 2.3.1.41). Catalysed by 3-oxoacyl-[acyl-carrier-protein] synthase I: EI545_06210, EI545_12530; 3-oxoacyl-[acyl-carrier-protein] synthase II: fabF.
  3-Oxostearoyl-[acp] => (3R)-3-Hydroxyoctadecanoyl-[acyl-carrier protein]. 3-Oxostearoyl-[acp] + NADPH + H+ <=> (3R)-3-Hydroxyoctadecanoyl-[acyl-carrier protein] + NADP+ (R07763, EC 1.1.1.100). Catalysed by 3-oxoacyl-[acyl-carrier protein] reductase: EI545_03380, EI545_04025, EI545_06755, EI545_07365, fabG.
  (3R)-3-Hydroxyoctadecanoyl-[acyl-carrier protein] => (2E)-Octadecenoyl-[acp]. (3R)-3-Hydroxyoctadecanoyl-[acyl-carrier protein] <=> (2E)-Octadecenoyl-[acp] + H2O (R07764, EC 2.3.1.-, 4.2.1.-). Catalysed by 3-hydroxyacyl-[acyl-carrier-protein] dehydratase: fabZ.
  (2E)-Octadecenoyl-[acp] => Octadecanoyl-[acyl-carrier protein]. (2E)-Octadecenoyl-[acp] + NADH + H+ <=> Octadecanoyl-[acyl-carrier protein] + NAD+ (R07765, EC 1.3.1.9). Catalysed by enoyl-[acyl-carrier protein] reductase I: EI545_06215, fabI.

Name of this pathway: Fatty acid metabolism - Tabrizicola piscis
KEGG pathway taw01212
Class: Pathway map

[Modules complete in this genome]
  beta-Oxidation, acyl-CoA synthesis (M00086)
  Fatty acid biosynthesis, initiation (M00082)
  Fatty acid biosynthesis, elongation (M00083)
